One subsystem of Bordbar2011_HumanErythrocyteMet_COBRA (SBRG/bigg_models_data), a genome-scale metabolic model of an organism or community that the file does not name: 8 reactions and 22 genes.

1. hexokinase (D-mannose:ATP), EC 2.7.1.1, 2.7.1.7
   ATP + D-Mannose → ADP + H+ + D-Mannose 6-phosphate  (cytoplasm)
   Genes: Hk1.1 or Hk1.3 or Hk1.4 or Hk1.2 or Hk1.5 or Hk3.1 or Flj22761.1 or Hk2.1

2. mannose-6-phosphate isomerase, EC 5.3.1.8
   D-Mannose 6-phosphate ⇌ D-Fructose 6-phosphate  (cytoplasm)
   Genes: Mpi.1

3. 6-phosphofructo-2-kinase, EC 2.7.1.105
   ATP + D-Fructose 6-phosphate → ADP + D-Fructose 2,6-bisphosphate + H+  (cytoplasm)
   Genes: Pfkfb1.1 or Pfkfb4.1 or Pfkfb3.1 or Pfkfb2.1

4. Fructose-2,6-bisphosphate 2-phosphatase, EC 3.1.3.46
   D-Fructose 2,6-bisphosphate + H2O → D-Fructose 6-phosphate + Phosphate  (cytoplasm)
   Genes: Pfkfb4.1 or Pfkfb1.1 or Pfkfb3.1 or Pfkfb2.1 or Fbp2.1 or Fbp1.1

5. phosphomannomutase, EC 5.4.2.8
   D-Mannose 1-phosphate ⇌ D-Mannose 6-phosphate  (cytoplasm)
   Genes: Pgm2 or Pmm2.1

6. D-sorbitol reductase, EC 1.1.1.19, 1.1.1.2, 1.1.1.21
   D-Glucose + H+ + NADPH → NADP+ + D-Sorbitol  (cytoplasm)
   Genes: Akr7a2.1 or Akr1a1.1 or Akr1a1.2 or Akr1b1.1

7. D-sorbitol dehydrogenase (D-fructose producing), EC 1.1.1.14, 1.1.1.15
   NAD+ + D-Sorbitol → D-Fructose + H+ + NADH  (cytoplasm)
   Genes: Sord.1

8. hexokinase (D-fructose:ATP), EC 2.7.1.1, 2.7.1.4
   ATP + D-Fructose → ADP + D-Fructose 6-phosphate + H+  (cytoplasm)
   Genes: Hk1.4 or Hk3.1 or Hk1.1 or Hk1.5 or Hk2.1 or Hk1.3 or Flj22761.1 or Hk1.2

Genes: Pfkfb4.1, Pfkfb1.1, Pfkfb3.1, Pfkfb2.1, Fbp2.1, Fbp1.1, Hk1.1, Hk1.3, Hk1.4, Hk1.2, Hk1.5, Hk3.1, Flj22761.1, Hk2.1, Mpi.1, Pgm2, Pmm2.1, Sord.1, Akr7a2.1, Akr1a1.1, Akr1a1.2, Akr1b1.1

Subsystem: Fructose and Mannose Metabolism